One subsystem of Diaphorobacter-nitroreducens (paromita98/RECONSTRUCTION-OF-GENOME-SCALE-METABOLIC-MODEL), a genome-scale metabolic model of Diaphorobacter nitroreducens: 6 reactions and 6 genes.

1. L-lysine,NADPH:oxygen oxidoreductase (6-hydroxylating), EC 1.14.13.59, 1.13.12.10
   O2 + NADPH + L-Lysine -> H2O + NADP + N6-Hydroxy-L-lysine  (cytosol)

2. Malonyl-CoA:[acyl-carrier-protein] S-malonyltransferase, EC 2.3.1.86
   Malonyl-CoA + ACP -> CoA + Malonyl-acyl-carrierprotein-  (cytosol)
   Genes: NZ_CP016278_1_2143657_2142218 or NZ_CP016278_1_2519788_2518397 or NZ_CP016278_1_291452_293074 or NZ_CP016278_1_3121059_3119557 or NZ_CP016278_1_3744512_3746128 or NZ_CP016278_1_676449_678056

3. myristate-[acyl-carrier-protein] ligase, EC 6.2.1.20
   ATP + ACP + Myristic acid -> PPi + H+ + AMP + Myristoyl-ACP  (cytosol)

4. laurate-[acyl-carrier-protein] ligase, EC 6.2.1.20
   ATP + ACP + ddca -> PPi + H+ + AMP + Dodecanoyl-ACP  (cytosol)

5. acyl-[acyl-carrier-protein] synthetase  (n-C10:0), EC 6.2.1.20
   ATP + ACP + Decanoate -> PPi + H+ + AMP + Decanoyl-ACP  (cytosol)

6. acyl-[acyl-carrier-protein] synthetase  (n-C8:0), EC 6.2.1.20
   ATP + ACP + octanoate -> PPi + H+ + AMP + Octanoyl-ACP  (cytosol)

Subsystem: mycobactin biosynthesis